A KEGG organism pathway
Organism: Bacillus sp. CRB-7
The steps and any description are KEGG's general ones. This genome's genes are matched to them by orthology.
Only part of this genome's gene assignments is listed here.

## Reactions
Pyruvate => (S)-2-Acetolactate. (S)-2-Acetolactate + CO2 <=> 2 Pyruvate (R00226, EC 2.2.1.6). Catalysed by acetolactate synthase I/III small subunit: ilvN (K8M08_06820).
2-Oxobutanoate => (S)-2-Aceto-2-hydroxybutanoate. Pyruvate + 2-Oxobutanoate <=> (S)-2-Aceto-2-hydroxybutanoate + CO2 (R08648, EC 2.2.1.6). Catalysed by acetolactate synthase I/III small subunit: ilvN.
(2S,4S)-4-Hydroxy-2,3,4,5-tetrahydrodipicolinate => 2,3,4,5-Tetrahydrodipicolinate. 2,3,4,5-Tetrahydrodipicolinate + NAD+ + H2O <=> (2S,4S)-4-Hydroxy-2,3,4,5-tetrahydrodipicolinate + NADH + H+ (R04198, EC 1.17.1.8). Catalysed by 4-hydroxy-tetrahydrodipicolinate reductase: dapB (K8M08_06155).
(2S,4S)-4-Hydroxy-2,3,4,5-tetrahydrodipicolinate => 2,3,4,5-Tetrahydrodipicolinate. 2,3,4,5-Tetrahydrodipicolinate + NADP+ + H2O <=> (2S,4S)-4-Hydroxy-2,3,4,5-tetrahydrodipicolinate + NADPH + H+ (R04199, EC 1.17.1.8). Catalysed by 4-hydroxy-tetrahydrodipicolinate reductase: dapB.
LL-2,6-Diaminoheptanedioate <=> meso-2,6-Diaminoheptanedioate (R02735, EC 5.1.1.7). Catalysed by diaminopimelate epimerase: dapF (K8M08_16270).
L-Cystathionine => L-Homocysteine. L-Cystathionine + H2O <=> L-Homocysteine + Ammonia + Pyruvate (R01286, EC 4.4.1.13). Catalysed by cysteine-S-conjugate beta-lyase: metC (K8M08_19720).
L-Homocysteine => L-Methionine. 5-Methyltetrahydropteroyltri-L-glutamate + L-Homocysteine <=> Tetrahydropteroyltri-L-glutamate + L-Methionine (R04405, EC 2.1.1.14). Catalysed by 5-methyltetrahydropteroyltriglutamate--homocysteine methyltransferase: metE (K8M08_21010).
N-Acetyl-L-glutamate => N-Acetyl-L-glutamate 5-phosphate. ATP + N-Acetyl-L-glutamate <=> ADP + N-Acetyl-L-glutamate 5-phosphate (R02649, EC 2.7.2.8). Catalysed by acetylglutamate kinase: argB (K8M08_20355).
N-Acetyl-L-glutamate 5-phosphate => N-Acetyl-L-glutamate 5-semialdehyde. N-Acetyl-L-glutamate 5-semialdehyde + Orthophosphate + NADP+ <=> N-Acetyl-L-glutamate 5-phosphate + NADPH + H+ (R03443, EC 1.2.1.38). Catalysed by N-acetyl-gamma-glutamyl-phosphate reductase: argC (K8M08_20345).
L-Citrulline + L-Aspartate => N-(L-Arginino)succinate. ATP + L-Citrulline + L-Aspartate <=> AMP + Diphosphate + N-(L-Arginino)succinate (R01954, EC 6.3.4.5). Catalysed by argininosuccinate synthase: argG (K8M08_17880).
2-Dehydro-3-deoxy-D-arabino-heptonate 7-phosphate => 3-Dehydroquinate. 2-Dehydro-3-deoxy-D-arabino-heptonate 7-phosphate <=> 3-Dehydroquinate + Orthophosphate (R03083, EC 4.2.3.4). Catalysed by 3-dehydroquinate synthase: aroB (K8M08_06230).
Glycerone phosphate <=> D-Glyceraldehyde 3-phosphate. D-Glyceraldehyde 3-phosphate <=> Glycerone phosphate (R01015, EC 5.3.1.1). Catalysed by triosephosphate isomerase (TIM): tpiA (K8M08_15390).
L-Threonine => 2-Oxobutanoate. L-Threonine <=> 2-Oxobutanoate + Ammonia (R00996, EC 4.3.1.19). Catalysed by threonine dehydratase: tdcB (K8M08_02060), ilvA (K8M08_04815).
L-Methionine => S-Adenosyl-L-methionine. Orthophosphate + Diphosphate + S-Adenosyl-L-methionine <=> ATP + L-Methionine + H2O (R00177, EC 2.5.1.6). Catalysed by S-adenosylmethionine synthetase: metK (K8M08_17185).
D-Fructose 6-phosphate <=> D-Fructose 1,6-bisphosphate. ATP + D-Fructose 6-phosphate <=> ADP + D-Fructose 1,6-bisphosphate (R00756, EC 2.7.1.11). Catalysed by 6-phosphofructokinase 1: pfkA (K8M08_18055).
Phenylpyruvate => L-Phenylalanine. L-Phenylalanine + 2-Oxoglutarate <=> Phenylpyruvate + L-Glutamate (R00694, EC 2.6.1.1, 2.6.1.9). Catalysed by aspartate aminotransferase: aspB (K8M08_06090); histidinol-phosphate aminotransferase: hisC (K8M08_06225), hisC (K8M08_26510).
3-(4-Hydroxyphenyl)pyruvate => L-Tyrosine. L-Tyrosine + 2-Oxoglutarate <=> 3-(4-Hydroxyphenyl)pyruvate + L-Glutamate (R00734, EC 2.6.1.1, 2.6.1.9). Catalysed by aspartate aminotransferase: aspB; histidinol-phosphate aminotransferase: hisC.
L-Serine => O-Acetyl-L-serine. L-Serine + Acetyl-CoA <=> O-Acetyl-L-serine + CoA (R00586, EC 2.3.1.30). Catalysed by serine O-acetyltransferase: cysE (K8M08_13115).
3-(Imidazol-4-yl)-2-oxopropyl phosphate => L-Histidinol phosphate. L-Histidinol phosphate + 2-Oxoglutarate <=> 3-(Imidazol-4-yl)-2-oxopropyl phosphate + L-Glutamate (R03243, EC 2.6.1.9). Catalysed by histidinol-phosphate aminotransferase: hisC.
Pyruvate => Oxaloacetate. ATP + Pyruvate + HCO3- <=> ADP + Orthophosphate + Oxaloacetate (R00344, EC 6.4.1.1). Catalysed by pyruvate carboxylase: pyc (K8M08_21295).
L-Aspartate <=> Oxaloacetate. L-Aspartate + 2-Oxoglutarate <=> Oxaloacetate + L-Glutamate (R00355, EC 2.6.1.1). Catalysed by aspartate aminotransferase: aspB.
L-Serine => Pyruvate. L-Serine <=> Pyruvate + Ammonia (R00220, EC 4.3.1.19). Catalysed by threonine dehydratase: tdcB, ilvA.

Name of this pathway: Biosynthesis of amino acids - Bacillus sp. CRB-7
KEGG pathway bcrb01230
Class: Pathway map

## Modules complete in this genome
Isoleucine biosynthesis, threonine => 2-oxobutanoate => isoleucine (M00570)
